Tyrosine metabolism - Bacillus sp. Pc3
KEGG pathway bacp00350
Organism: Bacillus sp. Pc3 (Prokaryotes > Bacteria > Bacilli > Bacillus)
Projected from a reference pathway through KEGG orthologs, so not all of it need apply to this organism.
Class: Metabolism > Amino acid metabolism

[Reactions]
- L-Tyrosine <=> 3-(4-Hydroxyphenyl)pyruvate. L-Tyrosine + 2-Oxoglutarate <=> 3-(4-Hydroxyphenyl)pyruvate + L-Glutamate (R00734, EC 2.6.1.1, 2.6.1.9). Catalysed by aspartate aminotransferase: SB24_18450; histidinol-phosphate aminotransferase: SB24_18325; aspartate aminotransferase: SB24_04980.
- 4-Hydroxyphenylacetate => 3,4-Dihydroxyphenylacetate. 4-Hydroxyphenylacetate + Oxygen + NADH + H+ <=> 3,4-Dihydroxyphenylacetate + NAD+ + H2O (R02698, EC 1.14.14.9). Catalysed by 4-hydroxyphenylacetate 3-monooxygenase: SB24_08490.
- Succinate semialdehyde => Succinate. Succinate semialdehyde + NAD+ + H2O <=> Succinate + NADH + H+ (R00713, EC 1.2.1.16). Catalysed by succinate-semialdehyde dehydrogenase / glutarate-semialdehyde dehydrogenase: gabD (SB24_07735).
- Succinate semialdehyde => Succinate. Succinate semialdehyde + NADP+ + H2O <=> Succinate + NADPH + H+ (R00714, EC 1.2.1.16, 1.2.1.79). Catalysed by succinate-semialdehyde dehydrogenase / glutarate-semialdehyde dehydrogenase: gabD.
- 3-Hydroxyphenylacetate => 3,4-Dihydroxyphenylacetate. 3-Hydroxyphenylacetate + Oxygen + NADH + H+ <=> 3,4-Dihydroxyphenylacetate + NAD+ + H2O (R03299, EC 1.14.14.9). Catalysed by 4-hydroxyphenylacetate 3-monooxygenase: SB24_08490.
- 3,4-Dihydroxyphenylethyleneglycol <=> 3,4-Dihydroxymandelaldehyde. 3,4-Dihydroxyphenylethyleneglycol + NAD+ <=> 3,4-Dihydroxymandelaldehyde + NADH + H+ (R04880, EC 1.1.1.1). Catalysed by S-(hydroxymethyl)glutathione dehydrogenase / alcohol dehydrogenase: SB24_06920, SB24_08025; alcohol dehydrogenase, propanol-preferring: adhP (SB24_00955).

[Compounds on the reference map, across all species]
Pyruvate; Succinate; L-Tyrosine; Fumarate; Phenol; Acetoacetate; Succinate semialdehyde; 3,4-Dihydroxy-L-phenylalanine; Tyramine; Hydroquinone; Homogentisate; L-Noradrenaline; 2,5-Dihydroxybenzoate; 4-Hydroxyphenylacetate; L-Adrenaline; 4-Coumarate; Dopaquinone; 4-Maleylacetoacetate; 3,5-Diiodo-L-tyrosine; 4-Fumarylacetoacetate; 3,4-Dihydroxyphenylacetate; 3-(4-Hydroxyphenyl)pyruvate; Maleic acid; L-Dopachrome; Thyroxine; Rosmarinate; Maleylpyruvate; N-Methyltyramine; Triiodothyronine; 3-Fumarylpyruvate; 3-Iodo-L-tyrosine; 2-Oxohept-3-enedioate; 4-Chlorophenylacetate; Dopamine; 4-Hydroxyphenylacetaldehyde; (R)-3-(4-Hydroxyphenyl)lactate; 3,4-Dihydroxyphenylacetaldehyde; 3-(3,4-Dihydroxyphenyl)pyruvate; 5-Carboxy-2-oxohept-3-enedioate; 5,6-Dihydroxyindole-2-carboxylate; 5-Carboxymethyl-2-hydroxymuconate; 3-Amino-3-(4-hydroxyphenyl)propanoate; 2-Hydroxy-5-carboxymethylmuconate semialdehyde; 4-(L-Alanin-3-yl)-2-hydroxy-cis,cis-muconate 6-semialdehyde; 5-(L-Alanin-3-yl)-2-hydroxy-cis,cis-muconate 6-semialdehyde; 4-Hydroxyphenylacetyl-CoA; 2-Hydroxy-3-(4-hydroxyphenyl)propenoate; 3,4-Dihydroxyphenylethyleneglycol; 3,4-Dihydroxymandelaldehyde; 5,6-Dihydroxyindole; Indole-5,6-quinone; 3,4-Dihydroxymandelate; 3-Methoxy-4-hydroxyphenylacetaldehyde; Homovanillate; 3-Methoxy-4-hydroxyphenylglycolaldehyde; 3-Methoxy-4-hydroxymandelate; Gentisate aldehyde; 3-Methoxytyramine; L-Metanephrine; L-Normetanephrine; 3-Hydroxyphenylacetate; 3-Methoxy-4-hydroxyphenylethyleneglycol; 4-Hydroxyphenylacetylglutamic acid; p-Hydroxyphenylacetylglycine; 2-Hydroxyhepta-2,4-dienedioate; 2-Carboxy-2,3-dihydro-5,6-dihydroxyindole; 4-Hydroxyphenylethanol; Salidroside; Stizolobate; Stizolobinate; Hordenine; 2,4-Dihydroxyhept-2-enedioate; 3,4-Dihydroxyphenylpropanoate; Cysteinyldopa; Phaeomelanin; Eumelanin; 5,6-Indolequinone-2-carboxylic acid; (R)-3-(3,4-Dihydroxyphenyl)lactate

[Related pathways]
- Citrate cycle (TCA cycle); Phenylalanine metabolism; Phenylalanine, tyrosine and tryptophan biosynthesis; Pyruvate metabolism; Butanoate metabolism
